# De Novo Triacylglycerol Biosynthesis TG(22:0/i-13:0/i-16:0) (SMP0110003, PW111046)

Organism: Bos taurus
Category: Metabolic

## Description
A triglyceride (TG, triacylglycerol, TAG, or triacylglyceride) is an ester derived from glycerol and three fatty acids. Triglycerides are the main constituents of body fat in humans and other animals, as well as vegetable fat. They are also present in the blood to enable the bidirectional transference of adipose fat and blood glucose from the liver, and are a major component of human skin oils (Wikipedia). De novo biosynthesis of triglycerides is also known as the phosphatidic acid pathway, and it is mainly associated with the liver and adipose tissue. All membrane-localized enzymes are coloured dark green in the image. First, dihydroxyacetone phosphate (or glycerone phosphate) from glycolysis is used by the cytosolic enzyme glycerol-3-phosphate dehydrogenase [NAD(+)] to synthesize sn-glycerol 3-phosphate. Second, the mitochondrial outer membrane enzyme glycerol-3-phosphate acyltransferase esterifies an acyl-group to the sn-1 position of sn-glycerol 3-phosphate to form 1-acyl-sn-glycerol 3-phosphate (lysophosphatidic acid or LPA). The next three steps are localized to the endoplasmic reticulum membrane. The enzyme 1-acyl-sn-glycerol-3-phosphate acyltransferase converts LPA into phosphatidic acid (1,2-diacyl-sn-glycerol 3-phosphate) by esterifying an acyl-group to the sn-2 position of the glycerol backbone. Next, magnesium-dependent phosphatidate phosphatase catalyzes the conversion of phosphatidic acid into diacylglycerol. Last, the enzyme diacylglycerol O-acyltransferase synthesizes triacylglycerol from diacylglycerol and a fatty acyl-CoA.

## Steps
1. NADH + Dihydroxyacetone phosphate + Hydrogen Ion => NAD + Glycerol 3-phosphate; enzyme: Glycerol-3-phosphate dehydrogenase [NAD(+)], cytoplasmic (GPD1)
2. Docosanoyl-CoA + Glycerol 3-phosphate => Coenzyme A + LPA(22:0/0:0); enzyme: Dihydroxyacetone phosphate acyltransferase (GNPAT)
3. Transport: LPA(22:0/0:0) [Mitochondrial Outer Membrane] => LPA(22:0/0:0) [Endoplasmic Reticulum Membrane]
4. Isotridecanoyl-CoA + LPA(22:0/0:0) => Coenzyme A + PA(22:0/i-13:0); enzyme: 1-acyl-sn-glycerol-3-phosphate acyltransferase alpha (AGPAT1)
5. Water + PA(22:0/i-13:0) => DG(22:0/i-13:0/0:0) + Phosphate; enzyme: Lipin 1 (LPIN1)
6. DG(22:0/i-13:0/0:0) + Isohexadecanoyl-CoA => Coenzyme A + TG(22:0/i-13:0/i-16:0); enzyme: Diacylglycerol O-acyltransferase 1 (DGAT1)

## Linked pathways
Glycolysis via Dihydroxyacetone phosphate

## Proteins
Glycerol-3-phosphate dehydrogenase [NAD(+)], cytoplasmic (GPD1, Q5EA88); Dihydroxyacetone phosphate acyltransferase (GNPAT, A4IF87); Lipin 1 (LPIN1, E1BPE8); Diacylglycerol O-acyltransferase 1 (DGAT1, Q8MK44); 1-acyl-sn-glycerol-3-phosphate acyltransferase alpha (AGPAT1, Q95JH2)

## Metabolites
Coenzyme A; DG(22:0/i-13:0/0:0); Dihydroxyacetone phosphate; Docosanoyl-CoA; Glycerol 3-phosphate; Hydrogen Ion; Isohexadecanoyl-CoA; Isotridecanoyl-CoA; LPA(22:0/0:0); NAD; NADH; PA(22:0/i-13:0); Phosphate; TG(22:0/i-13:0/i-16:0); Water